model_aferrooxidans_new (ruirnunes/MicrobialCommunity): Metabolism of xenobiotics by cytochrome P450
Organism: an organism or community that the file does not name
9 reactions and 1 gene.

- H+ + NADH + Chloral hydrate <=> H2O + NAD+ + Trichloroethanol in the inside. Chloral hydrate + NADH + H+ <=> Trichloroethanol + NAD+ + H2O (EC 1.1.1.1), encoded by ACU53234.
- (1R,2S)-Naphthalene 1,2-oxide <=> 1-Naphthol in the inside. (1R,2S)-Naphthalene 1,2-oxide <=> 1-Naphthol, no gene assigned.
- (1S,2R)-Naphthalene 1,2-oxide <=> 1-Naphthol in the inside. (1S,2R)-Naphthalene 1,2-oxide <=> 1-Naphthol, no gene assigned.
- 1-(Methylnitrosoamino)-4-(3-pyridinyl)-1,4-butanediol <=> N-Nitrosomethanamine + 5-(3-Pyridyl)-2-hydroxytetrahydrofuran in the inside. 1-(Methylnitrosoamino)-4-(3-pyridinyl)-1,4-butanediol <=> 5-(3-Pyridyl)-2-hydroxytetrahydrofuran + N-Nitrosomethanamine, no gene assigned.
- 4-Hydroxy-4-(methylnitrosoamino)-1-(3-pyridinyl)-1-butanone <=> N-Nitrosomethanamine + 4-Oxo-1-(3-pyridyl)-1-butanone in the inside. 4-Hydroxy-4-(methylnitrosoamino)-1-(3-pyridinyl)-1-butanone <=> 4-Oxo-1-(3-pyridyl)-1-butanone + N-Nitrosomethanamine, no gene assigned.
- 4-[(Hydroxymethyl)nitrosoamino]-1-(3-pyridinyl)-1-butanone <=> Formaldehyde + 4-(Nitrosoamino)-1-(3-pyridinyl)-1-butanone in the inside. 4-[(Hydroxymethyl)nitrosoamino]-1-(3-pyridinyl)-1-butanone <=> 4-(Nitrosoamino)-1-(3-pyridinyl)-1-butanone + Formaldehyde, no gene assigned.
- alpha-[3-[(Hydroxymethyl)nitrosoamino]propyl]-3-pyridinemethanol <=> alpha-[3-(Nitrosoamino)propyl]-3-pyridinemethanol + Formaldehyde in the inside. alpha-[3-[(Hydroxymethyl)nitrosoamino]propyl]-3-pyridinemethanol <=> alpha-[3-(Nitrosoamino)propyl]-3-pyridinemethanol + Formaldehyde, no gene assigned.
- (1R,2S)-Naphthalene 1,2-oxide <=> 2-Naphthol in the inside. (1R,2S)-Naphthalene 1,2-oxide <=> 2-Naphthol, no gene assigned.
- (1S,2R)-Naphthalene 1,2-oxide <=> 2-Naphthol in the inside. (1S,2R)-Naphthalene 1,2-oxide <=> 2-Naphthol, no gene assigned.